ecoli_ed1a (areias03/areias03.github.io): Transport, Inner Membrane (part 3 of 3)
Organism: an organism or community that the file does not name
350 reactions and 314 genes.
The model file names no subsystems; reactions are grouped by the subsystem or pathway that their identifiers have in BiGG, VMH, KEGG or MetaCyc, so a group may be only a fragment of its pathway.

229. L-proline transport via ABC system (periplasm)
   ATP [cytosol] + H2O [cytosol] + L-Proline [periplasm] → ADP [cytosol] + H+ [cytosol] + Phosphate [cytosol] + L-Proline [cytosol]
   Genes: WP_000985494.1 or (WP_000774978.1 and WP_000985494.1 and WP_001216531.1) or (WP_000078329.1 and WP_000738586.1 and WP_012601770.1 and WP_012601771.1)

230. L-proline reversible transport via proton symport (periplasm)
   H+ [periplasm] + L-Proline [periplasm] → H+ [cytosol] + L-Proline [cytosol]
   Genes: WP_001295329.1 or WP_001296659.1

231. Na+/Proline-L symporter (periplasm)
   Sodium [periplasm] + L-Proline [periplasm] → Sodium [cytosol] + L-Proline [cytosol]
   Genes: WP_001018500.1

232. Psicoselysine transport via proton symport (periplasm)
   H+ [periplasm] + Psicoselysine [periplasm] → H+ [cytosol] + Psicoselysine [cytosol]

233. Pseudouridine transport via permease
   Pseudouridine [periplasm] → Pseudouridine [cytosol]
   Genes: WP_000353883.1

234. Putrescine transport via ABC system (periplasm), EC 3.6.3.31
   ATP [cytosol] + H2O [cytosol] + Putrescine [periplasm] → ADP [cytosol] + H+ [cytosol] + Phosphate [cytosol] + Putrescine [cytosol]
   Genes: WP_000078835.1 or WP_000149097.1 or (WP_000047434.1 and WP_000220417.1) or (WP_000047434.1 and WP_000220417.1 and WP_000555330.1) or (WP_000126095.1 and WP_000996010.1 and WP_001061658.1) or (WP_000047434.1 and WP_000220417.1 and WP_000555330.1 and WP_001251315.1) or (WP_000531597.1 and WP_000580316.1 and WP_000759310.1 and WP_000799401.1)

235. Putrescine/ornithine antiporter (periplasm)
   Ornithine [cytosol] + Putrescine [periplasm] ⇌ Ornithine [periplasm] + Putrescine [cytosol]
   Genes: WP_000075837.1

236. Arginine/ornithine antiporter (periplasm)
   L-Arginine [periplasm] + Ornithine [cytosol] ⇌ L-Arginine [cytosol] + Ornithine [periplasm]
   Genes: WP_000412384.1 or WP_001331567.1

237. Arginine/agmatine antiport (periplasm)
   Agmatine [cytosol] + L-Arginine [periplasm] ⇌ Agmatine [periplasm] + L-Arginine [cytosol]
   Genes: WP_000093154.1

238. L-arginine transport out via proton antiport (cytoplasm to periplasm)
   L-Arginine [cytosol] + H+ [periplasm] → L-Arginine [periplasm] + H+ [cytosol]
   Genes: WP_000493346.1

239. L-arginine transport via ABC system (periplasm), EC 3.6.3.21
   L-Arginine [periplasm] + ATP [cytosol] + H2O [cytosol] → ADP [cytosol] + L-Arginine [cytosol] + H+ [cytosol] + Phosphate [cytosol]
   Genes: (WP_000569958.1 and WP_001293612.1) or (WP_000027205.1 and WP_000464491.1 and WP_000756575.1 and WP_001001692.1) or (WP_000078329.1 and WP_000738586.1 and WP_012601770.1 and WP_012601771.1) or (WP_000569958.1 and WP_000748258.1 and WP_000965518.1 and WP_001293612.1) or (WP_000027205.1 and WP_000464491.1 and WP_000756575.1 and WP_001001692.1 and WP_001295905.1)

240. Ornithine transport via ABC system (periplasm), EC 3.6.3.21
   ATP [cytosol] + H2O [cytosol] + Ornithine [periplasm] → ADP [cytosol] + H+ [cytosol] + Ornithine [cytosol] + Phosphate [cytosol]
   Genes: (WP_000569958.1 and WP_001293612.1) or (WP_000569958.1 and WP_000748258.1 and WP_000965518.1 and WP_001293612.1)

241. Putrescine transport in via proton symport
   H+ [periplasm] + Putrescine [periplasm] → H+ [cytosol] + Putrescine [cytosol]
   Genes: WP_000019197.1 or WP_000075837.1

242. Pyridoxamine import
   Pyridoxamine [periplasm] → Pyridoxamine [cytosol]

243. Pyruvate reversible transport via proton symport (periplasm)
   H+ [periplasm] + Pyruvate [periplasm] → H+ [cytosol] + Pyruvate [cytosol]

244. P methyltoluene passive diffusion
   P-methyltoluene [periplasm] → P-methyltoluene [cytosol]

245. R 3 Hydroxy acid transport diffusion C101   periplasm
   3 Hydroxy 4Z decenic acid [periplasm] ⇌ 3 Hydroxy 4Z decenic acid [cytosol]

246. D-ribose transport via ABC system (periplasm), EC 3.6.3.17
   ATP [cytosol] + H2O [cytosol] + D-Ribose [periplasm] → ADP [cytosol] + H+ [cytosol] + Phosphate [cytosol] + D-Ribose [cytosol]
   Genes: WP_000132910.1 or WP_000205839.1 or WP_000265933.1 or (WP_000205839.1 and WP_000265933.1) or (WP_000212452.1 and WP_000447324.1) or (WP_000493462.1 and WP_000920840.1) or (WP_000132910.1 and WP_000137052.1 and WP_001338061.1) or (WP_000235245.1 and WP_000507104.1 and WP_012601832.1) or (WP_000211858.1 and WP_000387773.1 and WP_001297966.1 and WP_001314250.1)

247. L-rhamnose transport via proton symport (periplasm)
   H+ [periplasm] + L-Rhamnose [periplasm] → H+ [cytosol] + L-Rhamnose [cytosol]
   Genes: WP_000063507.1

248. Salmochelin S4 transport via ABC system periplasm
   ATP [cytosol] + H2O [cytosol] + Salmochelin-S4 [cytosol] → ADP [cytosol] + H+ [cytosol] + Phosphate [cytosol] + Salmochelin-S4 [periplasm]
   Genes: WP_001298568.1

249. D-sorbitol transport via PEP:Pyr PTS (periplasm)
   Phosphoenolpyruvate [cytosol] + D-Sorbitol [periplasm] → Pyruvate [cytosol] + D-Sorbitol 6-phosphate [cytosol]
   Genes: (WP_000196936.1 and WP_000487600.1 and WP_000573324.1 and WP_000623142.1) or (WP_000196936.1 and WP_000216207.1 and WP_000487600.1 and WP_000573324.1 and WP_000623142.1)

250. Shikimate transport in via proton symport (periplasm)
   H+ [periplasm] + Shikimate [periplasm] → H+ [cytosol] + Shikimate [cytosol]
   Genes: WP_000378575.1

251. Sulfite transport via ABC system (periplasm)
   ATP [cytosol] + H2O [cytosol] + Sulfite [periplasm] → ADP [cytosol] + H+ [cytosol] + Phosphate [cytosol] + Sulfite [cytosol]
   Genes: WP_000078835.1

252. Sulfate transport via sodium symport
   Sodium [periplasm] + Sulfate [periplasm] → Sodium [cytosol] + Sulfate [cytosol]
   Genes: WP_001012895.1

253. Sucrose transport via PEP:Pyr  (periplasm)
   Phosphoenolpyruvate [cytosol] + Sucrose [periplasm] → Pyruvate [cytosol] + Sucrose 6-phosphate [cytosol]
   Genes: (WP_000487600.1 and WP_000522247.1 and WP_000623142.1) or (WP_000487600.1 and WP_000522247.1 and WP_000623142.1 and WP_001040454.1)

254. Sulfoacetate transport via ABC system (periplasm)
   ATP [cytosol] + H2O [cytosol] + Sulfoacetate [periplasm] → ADP [cytosol] + H+ [cytosol] + Phosphate [cytosol] + Sulfoacetate [cytosol]
   Genes: WP_001226260.1 or WP_012601405.1 or (WP_001090489.1 and WP_001226260.1) or (WP_001226260.1 and WP_012601405.1) or (WP_001090489.1 and WP_001226260.1 and WP_012601405.1)

255. D Tagatose transport via PEPPyr PTS periplasm
   Phosphoenolpyruvate [cytosol] + D-Tagatose [periplasm] → Pyruvate [cytosol] + D-Tagatose-1-phosphate [cytosol]
   Genes: WP_000623142.1

256. D-tartrate transport via proton symport (3 H) (periplasm)
   3 H+ [periplasm] + D-tartrate [periplasm] → 3 H+ [cytosol] + D-tartrate [cytosol]
   Genes: WP_000899522.1

257. Taurine transport via ABC system (periplasm), EC 3.6.3.36
   ATP [cytosol] + H2O [cytosol] + Taurine [periplasm] → ADP [cytosol] + H+ [cytosol] + Phosphate [cytosol] + Taurine [cytosol]
   Genes: WP_000114575.1 and WP_000939358.1 and WP_001018401.1

258. Thiocyanate transport via diffusion  periplasm to periplasm
   Thiocyanate [periplasm] ⇌ Thiocyanate [cytosol]
   Genes: none (spontaneous)

259. Thymidine transport in via proton symport (periplasm)
   H+ [periplasm] + Thymidine [periplasm] → H+ [cytosol] + Thymidine [cytosol]
   Genes: WP_001298251.1 or WP_012601653.1

260. Thiamine transport via ABC system (periplasm)
   ATP [cytosol] + H2O [cytosol] + Thiamin [periplasm] → ADP [cytosol] + H+ [cytosol] + Phosphate [cytosol] + Thiamin [cytosol]
   Genes: WP_001304311.1 or (WP_000235680.1 and WP_000913264.1) or (WP_000235680.1 and WP_000913264.1 and WP_000916270.1)

261. Trinitrotoluene transport via diffusion  periplasm to cytosol  irreversible
   2 4 6 Trinitrotoluene [periplasm] → 2 4 6 Trinitrotoluene [cytosol]

262. Toluene transport in via proton symport
   H+ [periplasm] + Toluene [periplasm] → H+ [cytosol] + Toluene [cytosol]

263. Trehalose transport via PEP:Pyr PTS (periplasm), EC 2.7.1.69
   Phosphoenolpyruvate [cytosol] + Trehalose [periplasm] → Pyruvate [cytosol] + Alpha,alpha'-Trehalose 6-phosphate [cytosol]
   Genes: (WP_000487600.1 and WP_000522247.1) or (WP_000487600.1 and WP_000522247.1 and WP_000623142.1) or (WP_000487600.1 and WP_000522247.1 and WP_000623142.1 and WP_001299664.1)

264. Tetracycline transport
   H+ [periplasm] + Tetracycline [periplasm] → H+ [cytosol] + Tetracycline [cytosol]

265. Uric acid transporter
   H+ [periplasm] + Urate [periplasm] → H+ [cytosol] + Urate [cytosol]
   Genes: WP_001363024.1

266. Uracil transport in via proton symport (periplasm)
   H+ [periplasm] + Uracil [periplasm] → H+ [cytosol] + Uracil [cytosol]
   Genes: WP_012601453.1 or WP_012601660.1

267. Urea transport via facilitate diffusion (periplasm)
   Urea [periplasm] ⇌ Urea [cytosol]
   Genes: WP_000084268.1

268. Uridine transport in via proton symport (periplasm)
   H+ [periplasm] + Uridine [periplasm] → H+ [cytosol] + Uridine [cytosol]
   Genes: WP_012601653.1

269. Xanthine transport in via proton symport (periplasm)
   H+ [periplasm] + Xanthine [periplasm] → H+ [cytosol] + Xanthine [cytosol]
   Genes: WP_001280192.1 or WP_001363024.1 or WP_012601796.1

270. Xanthosine transport via proton symport (periplasm)
   H+ [periplasm] + Xanthosine [periplasm] → H+ [cytosol] + Xanthosine [cytosol]
   Genes: WP_000020390.1

271. L-xylulose transport in via proton symport (periplasm)
   H+ [periplasm] + L-Xylulose [periplasm] → H+ [cytosol] + L-Xylulose [cytosol]
   Genes: WP_000153839.1 and WP_000776928.1 and WP_000821445.1

272. D-xylose transport via ABC system (periplasm)
   ATP [cytosol] + H2O [cytosol] + D-Xylose [periplasm] → ADP [cytosol] + H+ [cytosol] + Phosphate [cytosol] + D-Xylose [cytosol]
   Genes: WP_000132910.1 or (WP_000047002.1 and WP_000132910.1 and WP_001296518.1)

273. D-xylose transport in via proton symport (periplasm)
   H+ [periplasm] + D-Xylose [periplasm] → H+ [cytosol] + D-Xylose [cytosol]
   Genes: WP_000495231.1

274. 4-hydroxybenzoate transport out via antiporter
   4-Hydroxybenzoate [cytosol] + H+ [periplasm] → 4-Hydroxybenzoate [periplasm] + H+ [cytosol]
   Genes: WP_000510951.1 and WP_000854033.1

275. UHBZ1t LPAREN pp RPAREN
   4-Hydroxybenzoate [periplasm] + H+ [periplasm] → 4-Hydroxybenzoate [cytosol] + H+ [cytosol]
   Genes: WP_000091839.1

276. Autoinducer-2 ABC transporter
   ATP [cytosol] + H2O [cytosol] + (2R,4S)-2-methyl-2,3,3,4-tetrahydroxytetrahydrofuran [periplasm] → ADP [cytosol] + H+ [cytosol] + (2R,4S)-2-methyl-2,3,3,4-tetrahydroxytetrahydrofuran [cytosol] + Phosphate [cytosol]
   Genes: WP_000750342.1 and WP_024185448.1

277. Quorum signal AI-2 exporter
   (2R,4S)-2-methyl-2,3,3,4-tetrahydroxytetrahydrofuran [cytosol] → (2R,4S)-2-methyl-2,3,3,4-tetrahydroxytetrahydrofuran [periplasm]
   Genes: WP_001297987.1

278. L-alanine transport via ABC system (periplasm)
   L-Alanine [periplasm] + ATP [cytosol] + H2O [cytosol] → ADP [cytosol] + L-Alanine [cytosol] + H+ [cytosol] + Phosphate [cytosol]
   Genes: (WP_000082101.1 and WP_000416895.1 and WP_000803800.1 and WP_001350438.1) or (WP_000003015.1 and WP_000082101.1 and WP_000416895.1 and WP_000803800.1 and WP_001350438.1)

279. L-alanine export via facilited diffusion
   L-Alanine [cytosol] → L-Alanine [periplasm]
   Genes: WP_000492652.1

280. L-alanine transport in via proton symport (periplasm)
   L-Alanine [periplasm] + H+ [periplasm] → L-Alanine [cytosol] + H+ [cytosol]
   Genes: WP_000228373.1 or WP_000774733.1 or WP_000856826.1

281. L-alanine transport in via sodium symport (periplasm)
   L-Alanine [periplasm] + Sodium [periplasm] → L-Alanine [cytosol] + Sodium [cytosol]
   Genes: WP_001112561.1

282. L-arabinose transport via ABC system (periplasm), EC 3.6.3.17
   L-Arabinose [periplasm] + ATP [cytosol] + H2O [cytosol] → ADP [cytosol] + L-Arabinose [cytosol] + H+ [cytosol] + Phosphate [cytosol]
   Genes: (WP_000100203.1 and WP_000493462.1) or (WP_000100203.1 and WP_001187789.1 and WP_016238092.1)

283. L-arabinose transport via proton antiport (periplasm)
   L-Arabinose [cytosol] + H+ [periplasm] → L-Arabinose [periplasm] + H+ [cytosol]
   Genes: WP_000210774.1 or WP_000701050.1

284. L-arabinose transport via proton symport (periplasm)
   L-Arabinose [periplasm] + H+ [periplasm] → L-Arabinose [cytosol] + H+ [cytosol]
   Genes: WP_000256426.1

285. Lysine/Cadaverine antiporter (periplasm)
   1,5-Diaminopentane [cytosol] + H+ [periplasm] + L-Lysine [periplasm] → 1,5-Diaminopentane [periplasm] + H+ [cytosol] + L-Lysine [cytosol]
   Genes: WP_000092905.1

286. L-lysine transport out via proton antiport (cytoplasm to periplasm)
   H+ [periplasm] + L-Lysine [cytosol] → H+ [cytosol] + L-Lysine [periplasm]
   Genes: WP_000493346.1 or WP_012601375.1

287. L-lysine transport via ABC system (periplasm), EC 3.6.3.21
   ATP [cytosol] + H2O [cytosol] + L-Lysine [periplasm] → ADP [cytosol] + H+ [cytosol] + L-Lysine [cytosol] + Phosphate [cytosol]
   Genes: (WP_000569958.1 and WP_001293612.1) or (WP_000569958.1 and WP_000748258.1 and WP_000965518.1 and WP_001293612.1)

288. L-lysine transport in via proton symport (periplasm)
   H+ [periplasm] + L-Lysine [periplasm] → H+ [cytosol] + L-Lysine [cytosol]
   Genes: WP_000534384.1

289. Choline transport via ABC system (periplasm)
   ATP [cytosol] + Choline [periplasm] + H2O [cytosol] → ADP [cytosol] + Choline [cytosol] + H+ [cytosol] + Phosphate [cytosol]
   Genes: WP_001131270.1 or (WP_000220858.1 and WP_000569384.1 and WP_000783106.1) or (WP_000220858.1 and WP_000569384.1 and WP_000783106.1 and WP_001131270.1)

290. Choline transport via proton antiport (periplasm)
   Choline [cytosol] + H+ [periplasm] → Choline [periplasm] + H+ [cytosol]
   Genes: WP_001070440.1

291. Choline  sodium cotransport
   Choline [periplasm] + Sodium [periplasm] → Choline [cytosol] + Sodium [cytosol]
   Genes: WP_001293435.1

292. D-carnitine transport via ABC system (periplasm)
   ATP [cytosol] + D-Carnitine [periplasm] + H2O [cytosol] → ADP [cytosol] + D-Carnitine [cytosol] + H+ [cytosol] + Phosphate [cytosol]
   Genes: WP_000985494.1 or (WP_000774978.1 and WP_000985494.1 and WP_001216531.1)

293. L-carnitine/D-carnitine antiporter (periplasm)
   D-Carnitine [cytosol] + L-Carnitine [periplasm] → D-Carnitine [periplasm] + L-Carnitine [cytosol]
   Genes: WP_000787115.1

294. D-carnitine outward transport (H+ antiport)
   D-Carnitine [periplasm] + H+ [periplasm] → D-Carnitine [cytosol] + H+ [cytosol]
   Genes: WP_001296659.1

295. L-cysteine export via ABC system (cytoplasm to periplasm), EC 3.6.3.21
   ATP [cytosol] + L-Cysteine [cytosol] + H2O [cytosol] → ADP [cytosol] + L-Cysteine [periplasm] + H+ [cytosol] + Phosphate [cytosol]
   Genes: WP_001043561.1 or (WP_001043561.1 and WP_001202196.1)

296. L-cysteine uptake via ABC system (periplasm), EC 3.6.3.21
   ATP [cytosol] + L-Cysteine [periplasm] + H2O [cytosol] → ADP [cytosol] + L-Cysteine [cytosol] + H+ [cytosol] + Phosphate [cytosol]
   Genes: WP_001158220.1 and WP_001273015.1 and WP_001317901.1

297. L-cysteine export via facilitated transport
   L-Cysteine [cytosol] → L-Cysteine [periplasm]
   Genes: WP_000087205.1 or WP_000189228.1 or WP_001212226.1

298. D-arabinose transport via ABC system (periplasm)
   D Arabinose [periplasm] + ATP [cytosol] + H2O [cytosol] → ADP [cytosol] + D Arabinose [cytosol] + H+ [cytosol] + Phosphate [cytosol]
   Genes: WP_000100203.1 and WP_001187789.1 and WP_016238092.1

299. D-arabinose transport via proton antiport (periplasm)
   D Arabinose [cytosol] + H+ [periplasm] → D Arabinose [periplasm] + H+ [cytosol]
   Genes: WP_000210774.1

300. D-arabinose transport via proton symport (periplasm)
   D Arabinose [periplasm] + H+ [periplasm] → D Arabinose [cytosol] + H+ [cytosol]
   Genes: WP_000256426.1

301. Formate transport via proton symport (uptake only, periplasm)
   Formate [periplasm] + H+ [periplasm] → Formate [cytosol] + H+ [cytosol]
   Genes: WP_000642546.1

302. Formate transport via diffusion (cytoplasm to periplasm)
   Formate [cytosol] → Formate [periplasm]
   Genes: WP_000642546.1

303. Oxalate:Formate antiporter (periplasm)
   Formate [cytosol] + Oxalate [periplasm] ⇌ Formate [periplasm] + Oxalate [cytosol]
   Genes: WP_000189047.1

304. Glycine betaine transport via ABC system (periplasm)
   ATP [cytosol] + Glycine betaine [periplasm] + H2O [cytosol] → ADP [cytosol] + Glycine betaine [cytosol] + H+ [cytosol] + Phosphate [cytosol]
   Genes: WP_001131270.1 or (WP_000220858.1 and WP_000569384.1 and WP_000783106.1) or (WP_000774978.1 and WP_000985494.1 and WP_001216531.1) or (WP_000220858.1 and WP_000569384.1 and WP_000783106.1 and WP_001131270.1)

305. Glycine betaine transport via proton antiport (periplasm)
   Glycine betaine [cytosol] + H+ [periplasm] → Glycine betaine [periplasm] + H+ [cytosol]
   Genes: WP_001070440.1

306. Glycine betaine transport via proton symport (periplasm)
   Glycine betaine [periplasm] + H+ [periplasm] → Glycine betaine [cytosol] + H+ [cytosol]
   Genes: WP_001296659.1

307. Betaine transport  sodium symport
   Glycine betaine [periplasm] + Sodium [periplasm] → Glycine betaine [cytosol] + Sodium [cytosol]
   Genes: WP_001293435.1

308. Glycine transport in via proton symport (periplasm)
   Glycine [periplasm] + H+ [periplasm] → Glycine [cytosol] + H+ [cytosol]
   Genes: WP_000228373.1 or WP_000774733.1

309. Glycine transport via facillitated diffusion
   Glycine [cytosol] ⇌ Glycine [periplasm]
   Genes: WP_000084268.1

310. Glycine transport in via sodium symport (periplasm)
   Glycine [periplasm] + Sodium [periplasm] → Glycine [cytosol] + Sodium [cytosol]
   Genes: WP_001112561.1

311. Guanosine transport in via proton symport (periplasm)
   Guanosine [periplasm] + H+ [periplasm] → Guanosine [cytosol] + H+ [cytosol]
   Genes: WP_001298251.1

312. Guanosine transport out via proton antiport (periplasm)
   Guanosine [cytosol] + H+ [periplasm] → Guanosine [periplasm] + H+ [cytosol]
   Genes: WP_001288559.1

313. Glutathione export via ABC system (cytoplasm to periplasm)
   ATP [cytosol] + Reduced glutathione [cytosol] + H2O [cytosol] → ADP [cytosol] + Reduced glutathione [periplasm] + H+ [cytosol] + Phosphate [cytosol]
   Genes: WP_001043561.1 or WP_001256201.1 or (WP_001043561.1 and WP_001202196.1)

314. Reduced glutathione via ABC system (periplasm)
   ATP [cytosol] + Reduced glutathione [periplasm] + H2O [cytosol] → ADP [cytosol] + Reduced glutathione [cytosol] + H+ [cytosol] + Phosphate [cytosol]
   Genes: (WP_000156926.1 and WP_000936043.1) or (WP_000090181.1 and WP_000573407.1 and WP_000936043.1 and WP_001236044.1) or (WP_000090181.1 and WP_000936043.1 and WP_001236044.1 and WP_001538498.1)

315. L-isoleucine transport via ABC system (periplasm)
   ATP [cytosol] + H2O [cytosol] + L-Isoleucine [periplasm] → ADP [cytosol] + H+ [cytosol] + L-Isoleucine [cytosol] + Phosphate [cytosol]
   Genes: WP_000003015.1 or (WP_000078329.1 and WP_000738586.1 and WP_012601770.1 and WP_012601771.1) or (WP_000082101.1 and WP_000416895.1 and WP_000803800.1 and WP_001350438.1) or (WP_000003015.1 and WP_000082101.1 and WP_000416895.1 and WP_000803800.1 and WP_001350438.1)

316. L-isoleucine transport out via proton antiport (periplasm)
   H+ [periplasm] + L-Isoleucine [cytosol] → H+ [cytosol] + L-Isoleucine [periplasm]
   Genes: WP_000015818.1

317. L-isoleucine reversible transport via proton symport (periplasm)
   H+ [periplasm] + L-Isoleucine [periplasm] → H+ [cytosol] + L-Isoleucine [cytosol]
   Genes: WP_000149635.1

318. Inosine transport in via proton symport (periplasm)
   H+ [periplasm] + Inosine [periplasm] → H+ [cytosol] + Inosine [cytosol]
   Genes: WP_000020390.1 or WP_001298251.1 or WP_012601653.1

319. Inosine transport out via proton antiport (perisplasm)
   H+ [periplasm] + Inosine [cytosol] → H+ [cytosol] + Inosine [periplasm]
   Genes: WP_001288559.1

320. Lactose transport via proton aniport (periplasm)
   H+ [periplasm] + Lactose [cytosol] → H+ [cytosol] + Lactose [periplasm]
   Genes: WP_000210774.1 or WP_000701050.1

321. Lactose transport via proton symport (periplasm)
   H+ [periplasm] + Lactose [periplasm] → H+ [cytosol] + Lactose [cytosol]
   Genes: WP_000291549.1

322. L-leucine transport via ABC system (periplasm)
   ATP [cytosol] + H2O [cytosol] + L-Leucine [periplasm] → ADP [cytosol] + H+ [cytosol] + L-Leucine [cytosol] + Phosphate [cytosol]
   Genes: WP_000003015.1 or (WP_000078329.1 and WP_000738586.1 and WP_012601770.1 and WP_012601771.1) or (WP_000082101.1 and WP_000416895.1 and WP_000803800.1 and WP_001296485.1) or (WP_000082101.1 and WP_000416895.1 and WP_000803800.1 and WP_001350438.1) or (WP_000003015.1 and WP_000082101.1 and WP_000416895.1 and WP_000803800.1 and WP_001296485.1) or (WP_000003015.1 and WP_000082101.1 and WP_000416895.1 and WP_000803800.1 and WP_001350438.1)

323. L-leucine transport out via proton antiport (periplasm)
   H+ [periplasm] + L-Leucine [cytosol] → H+ [cytosol] + L-Leucine [periplasm]
   Genes: WP_000015818.1 or WP_000457211.1

324. L-leucine reversible transport via proton symport (periplasm)
   H+ [periplasm] + L-Leucine [periplasm] → H+ [cytosol] + L-Leucine [cytosol]
   Genes: WP_000149635.1

325. Melibiose transport in via symport (periplasm)
   H+ [periplasm] + Melibiose [periplasm] → H+ [cytosol] + Melibiose [cytosol]
   Genes: WP_000291549.1

326. Melibiose transport in via antiport (periplasm)
   H+ [periplasm] + Melibiose [cytosol] → H+ [cytosol] + Melibiose [periplasm]
   Genes: WP_000210774.1 or WP_000701050.1

327. L-methionine transport via ABC system (periplasm)
   ATP [cytosol] + H2O [cytosol] + L-Methionine [periplasm] → ADP [cytosol] + H+ [cytosol] + L-Methionine [cytosol] + Phosphate [cytosol]
   Genes: WP_000617723.1 or (WP_000593994.1 and WP_000874226.1) or (WP_000617723.1 and WP_001294595.1) or (WP_000593994.1 and WP_000874226.1 and WP_001294595.1) or (WP_000078329.1 and WP_000738586.1 and WP_012601770.1 and WP_012601771.1)

328. L-methionine tranport out via proton antiport (periplasm)
   H+ [periplasm] + L-Methionine [cytosol] → H+ [cytosol] + L-Methionine [periplasm]
   Genes: WP_000015818.1 or WP_000457211.1

329. Manganese transport in via permease (no H+)
   Manganese [cytosol] → Manganese [periplasm]
   Genes: WP_001296134.1

330. Manganese (Mn+2) transport in via proton symport (periplasm)
   H+ [periplasm] + Manganese [periplasm] → H+ [cytosol] + Manganese [cytosol]
   Genes: WP_000186369.1

331. Protoheme transport via ABC system  periplasm to cytosol
   ATP [cytosol] + H2O [cytosol] + Protoheme [periplasm] → ADP [cytosol] + H+ [cytosol] + Protoheme [cytosol] + Phosphate [cytosol]
   Genes: WP_000622316.1 and WP_000910406.1 and WP_024185530.1

332. Protoheme transport via ABC system (periplasm), EC 3.6.3.41
   ATP [cytosol] + H2O [cytosol] + Protoheme [cytosol] → ADP [cytosol] + H+ [cytosol] + Protoheme [periplasm] + Phosphate [cytosol]
   Genes: WP_000186540.1 and WP_000525586.1 and WP_000971720.1 and WP_001026418.1 and WP_001295447.1

333. L-phenylalanine reversible transport via proton symport (periplasm)
   H+ [periplasm] + L-Phenylalanine [periplasm] → H+ [cytosol] + L-Phenylalanine [cytosol]
   Genes: WP_000198213.1 or WP_000399017.1 or WP_001298004.1 or WP_024185452.1

334. L-phenylalanine transport out (periplasm)
   L-Phenylalanine [cytosol] → L-Phenylalanine [periplasm]
   Genes: WP_000198213.1

335. L-serine reversible transport via proton symport (periplasm)
   H+ [periplasm] + L-Serine [periplasm] → H+ [cytosol] + L-Serine [cytosol]
   Genes: WP_000107720.1 or WP_000401593.1 or WP_000450473.1 or WP_012601785.1

336. L-serine export via facilitated transport
   L-Serine [cytosol] → L-Serine [periplasm]
   Genes: WP_000087205.1

337. L-serine via sodium symport (periplasm)
   Sodium [periplasm] + L-Serine [periplasm] → Sodium [cytosol] + L-Serine [cytosol]
   Genes: WP_000211386.1

338. Spermidine transport via ABC system (periplasm), EC 3.6.3.31
   ATP [cytosol] + H2O [cytosol] + Spermidine [periplasm] → ADP [cytosol] + H+ [cytosol] + Phosphate [cytosol] + Spermidine [cytosol]
   Genes: WP_000078835.1 or (WP_000047434.1 and WP_000220417.1) or (WP_000047434.1 and WP_000220417.1 and WP_000555330.1) or (WP_000047434.1 and WP_000220417.1 and WP_000555330.1 and WP_001251315.1) or (WP_000531597.1 and WP_000580316.1 and WP_000759310.1 and WP_000799401.1)

339. Spermidine transport out via proton antiport (periplasm)
   H+ [periplasm] + Spermidine [cytosol] → H+ [cytosol] + Spermidine [periplasm]
   Genes: WP_000046660.1 and WP_000276149.1

340. L-threonine transport via ABC system (periplasm)
   ATP [cytosol] + H2O [cytosol] + L-Threonine [periplasm] → ADP [cytosol] + H+ [cytosol] + Phosphate [cytosol] + L-Threonine [cytosol]
   Genes: WP_000003015.1 or (WP_000082101.1 and WP_000416895.1 and WP_000803800.1 and WP_001350438.1) or (WP_000003015.1 and WP_000082101.1 and WP_000416895.1 and WP_000803800.1 and WP_001350438.1)

341. L-threonine efflux transport via proton antiport (periplasm)
   H+ [periplasm] + L-Threonine [cytosol] → H+ [cytosol] + L-Threonine [periplasm]
   Genes: WP_000928839.1 or WP_000976964.1

342. L-threonine reversible transport via proton symport (periplasm)
   H+ [periplasm] + L-Threonine [periplasm] → H+ [cytosol] + L-Threonine [cytosol]
   Genes: WP_000107720.1

343. L-threonine  via sodium symport (periplasm)
   Sodium [periplasm] + L-Threonine [periplasm] → Sodium [cytosol] + L-Threonine [cytosol]
   Genes: WP_000211386.1

344. L-tryptophan reversible transport via proton symport (periplasm)
   H+ [periplasm] + L-Tryptophan [periplasm] → H+ [cytosol] + L-Tryptophan [cytosol]
   Genes: WP_000132073.1 or WP_000198213.1 or WP_000224361.1 or WP_000399017.1 or WP_001298004.1

345. L-tryptophan transport out (periplasm)
   L-Tryptophan [cytosol] → L-Tryptophan [periplasm]
   Genes: WP_000198213.1

346. L-tyrosine reversible transport via proton symport (periplasm)
   H+ [periplasm] + L-Tyrosine [periplasm] → H+ [cytosol] + L-Tyrosine [cytosol]
   Genes: WP_000198213.1 or WP_000399017.1 or WP_000797560.1 or WP_001298004.1 or WP_024185452.1

347. L-tyrosine transport out (periplasm)
   L-Tyrosine [cytosol] → L-Tyrosine [periplasm]
   Genes: WP_000198213.1

348. L-valine transport via ABC system (periplasm)
   ATP [cytosol] + H2O [cytosol] + L-Valine [periplasm] → ADP [cytosol] + H+ [cytosol] + Phosphate [cytosol] + L-Valine [cytosol]
   Genes: WP_000003015.1 or (WP_000078329.1 and WP_000738586.1 and WP_012601770.1 and WP_012601771.1) or (WP_000082101.1 and WP_000416895.1 and WP_000803800.1 and WP_001350438.1) or (WP_000003015.1 and WP_000082101.1 and WP_000416895.1 and WP_000803800.1 and WP_001350438.1)

349. L-valine transport out via proton antiport (periplasm)
   H+ [periplasm] + L-Valine [cytosol] → H+ [cytosol] + L-Valine [periplasm]
   Genes: WP_000015818.1 or (WP_000119749.1 and WP_000445658.1)

350. L-valine reversible transport via proton symport (periplasm)
   H+ [periplasm] + L-Valine [periplasm] → H+ [cytosol] + L-Valine [cytosol]
   Genes: WP_000149635.1 or (WP_000119749.1 and WP_000445658.1)